Anaplerotic Reactions in an organism or community that the file does not name
Subsystem of ModelinRefCondition_dgdg161_c (bgoli/cbmpy-dev), a genome-scale metabolic model of an organism or community that the file does not name. It holds 3 reactions.
The model file names no subsystems; reactions are grouped by the subsystem or pathway that their identifiers have in BiGG, VMH, KEGG or MetaCyc, so a group may be only a fragment of its pathway.

1. phosphoenolpyruvate carboxylase, EC 4.1.1.31
   CO2 + H2O + Phosphoenolpyruvate => H+ + Phosphate + Oxaloacetate  (cytosol)

2. inorganic diphosphatase, EC 3.6.1.1
   H2O + Diphosphate => H+ + 2 Phosphate  (cytosol)

3. malic enzyme (NAD), EC 1.1.1.38, 1.1.1.39
   NADP+ + L-Malate => CO2 + NADPH + Pyruvate  (cytosol)